Path2Models BMID000000141989: Phosphonate and phosphinate metabolism
Organism: Methanosarcina acetivorans (strain ATCC 35395 / DSM 2834 / JCM 12185 / C2A)
2 reactions and 2 genes.
The model assigns no subsystems; reactions are grouped by the KEGG pathway of their KEGG reaction, so a group may be only a fragment of its pathway. Arrows are two-way because the pipeline did not curate directions.

1. acetyl-CoA:demethylphosphinothricin N-acetyltransferase (MNXR18463_i), EC 2.3.1.-
   H(+) + CoA + N-acetyl demethylphosphinothricin <=> acetyl-CoA(4-) + demethyl-phosphinothricin  (intracellular)
   Genes: MA_RS04055

2. alpha-D-Ribose-1,2-cyclic-phosphate-5-phosphate + H2O <=> D-Ribose 1,5-bisphosphate (R10205_i), EC 3.1.4.55
   kegg_C20440 + H2O <=> alpha-D-ribose 1,5-bisphosphate  (intracellular)
   Genes: MA_RS21210

Genes: MA_RS04055, MA_RS21210